Membrane bioenergetics in an organism or community that the file does not name
Subsystem of SRR9220141.asm1 (Gibbons-Lab/2021_microbiome_course_data), a genome-scale metabolic model of an organism or community that the file does not name. It holds 4 reactions and 6 genes.
The model file names no subsystems; reactions are grouped by the subsystem or pathway that their identifiers have in BiGG, VMH, KEGG or MetaCyc, so a group may be only a fragment of its pathway.

reaction | equation | compartment | EC | gene rule | PMID
FMNRy: FMN reductase  NADPH dependent | FMN C17H19N4O9P + H+ + NADPH → Flavin mononucleotide reduced C17H21N4O9P + NADP+ | cytosol | - | k141_33_59 | -
CYTB_B2: Menaquinol oxidase  71 protons | 2 H+ [cytosol] + Menaquinol 7 [cytosol] + 0.5 O2 [cytosol] → H2O [cytosol] + 2 H+ [extracellular space] + Menaquinone 7 [cytosol] | several | - | k141_180_44 and k141_71_38 | -
NADH4: NADH dehydrogenase  Menaquinone 7  no proton | H+ + Menaquinone 7 + NADH → Menaquinol 7 + NAD+ | cytosol | - | k141_74_20 | -
NTR3B: Nitrate reductase | 2 H+ [cytosol] + Menaquinol 7 [cytosol] + Nitrate [cytosol] → H2O [cytosol] + 2 H+ [extracellular space] + Menaquinone 7 [cytosol] + Nitrite [cytosol] | several | - | k141_103_72 or k141_163_22 | -